Streptococcus_criceti_MAG_02__testmultiplegenomes_RAST_fbamodel_SEED_model (TheMEMOLab/SalmonMicrobialGenomeAtlas_SMGA): genome-scale metabolic model of Streptococcus criceti
File Streptococcus_criceti_MAG_02__testmultiplegenomes.RAST.fbamodel.sbml in the GitHub repository TheMEMOLab/SalmonMicrobialGenomeAtlas_SMGA.

The model has 944 reactions, 1063 metabolites and 509 genes. Metabolites by compartment: cytosol_0 819, extracellular_0 244.
The model file names no subsystems; reactions are grouped by the subsystem or pathway that their identifiers have in BiGG, VMH, KEGG or MetaCyc, so a group may be only a fragment of its pathway.

Subsystems (reactions, genes):
- Reactions with no subsystem: 214, 177
- Transport: 135, 86
- Exchange and demand reactions: 124, 0
- Purine metabolism: 49, 30
- Pyrimidine metabolism: 49, 24
- Fatty acid biosynthesis: 38, 15
- Lipopolysaccharide biosynthesis: 16, 3
- Glycolysis / Gluconeogenesis: 15, 19
- Galactose metabolism: 14, 13
- Cysteine and methionine metabolism: 14, 11
- Arginine and proline metabolism: 12, 15
- Glycine, serine and threonine metabolism: 12, 12
- Porphyrin and chlorophyll metabolism: 12, 0
- Nicotinate and nicotinamide metabolism: 11, 9
- Alanine, aspartate and glutamate metabolism: 11, 19
- Ubiquinone and other terpenoid-quinone biosynthesis: 11, 1
- Phenylalanine, tyrosine and tryptophan biosynthesis: 10, 10
- Terpenoid backbone biosynthesis: 10, 3
- Starch and sucrose metabolism: 9, 8
- One carbon pool by folate: 9, 6
- Pentose phosphate pathway: 8, 7
- Peptidoglycan biosynthesis: 8, 8
- Pantothenate and CoA biosynthesis: 8, 6
- Amino sugar and nucleotide sugar metabolism: 7, 8
- Fatty acid elongation: 6, 1
- Lysine biosynthesis: 6, 6
- Streptomycin biosynthesis: 5, 6
- Valine, leucine and isoleucine biosynthesis: 5, 3
- Histidine metabolism: 5, 4
- Vitamin B6 metabolism: 5, 5
- Riboflavin metabolism: 5, 1
- biotin biosynthesis I: 5, 5
- Pyruvate metabolism: 4, 8
- Glyoxylate and dicarboxylate metabolism: 4, 4
- Fructose and mannose metabolism: 4, 5
- Phenylalanine metabolism: 3, 5
- Glycerophospholipid metabolism: 3, 2
- Methane metabolism: 3, 2
- Pentose and glucuronate interconversions: 3, 2
- Ascorbate and aldarate metabolism: 3, 3
- D-Glutamine and D-glutamate metabolism: 3, 5
- Glutathione metabolism: 3, 2
- glycerol-3-phosphate to cytochrome bo oxidase electron transfer: 2, 1
- Glycerolipid metabolism: 2, 4
- Fatty Acid Degradation: 2, 2
- Propanoate metabolism: 2, 6
- Nitrogen metabolism: 2, 1
- Carbon fixation in photosynthetic organisms: 2, 4
- Butanoate metabolism: 2, 2
- Inositol phosphate metabolism: 2, 1
- Biotin metabolism: 2, 2
- D-Alanine metabolism: 2, 2
- Thiamine metabolism: 2, 2
- Tryptophan metabolism: 2, 1
- long-chain fatty acid activation: 2, 1
- molybdenum cofactor biosynthesis: 2, 3
- bis(guanylyl molybdenum cofactor) biosynthesis: 2, 1
- Lipid A-core biosynthesis (E. coli K-12): 2, 0
- (aminomethyl)phosphonate degradation: 1, 2
- Taurine and hypotaurine metabolism: 1, 2
- glycerol degradation I: 1, 1
- superoxide radicals degradation: 1, 1
- ATP biosynthesis: 1, 5
- aerobic respiration I (cytochrome c): 1, 2
- methanogenesis from H2 and CO2: 1, 2
- S-adenosyl-L-methionine cycle I: 1, 1
- catechol degradation to beta-ketoadipate: 1, 2
- Aminobenzoate degradation: 1, 1
- Benzoate degradation: 1, 2
- Lysine degradation: 1, 0
- rubber biosynthesis: 1, 1
- glycerol degradation V: 1, 2
- Tyrosine metabolism: 1, 1
- Synthesis and degradation of ketone bodies: 1, 2
- Sulfur metabolism: 1, 1
- enterobacterial common antigen biosynthesis: 1, 1
- phenylmercury acetate degradation: 1, 1
- Valine, leucine and isoleucine degradation: 1, 1
- Styrene degradation: 1, 1
- L-ascorbate degradation I (bacterial, anaerobic): 1, 4
- 9-decynoate biosynthesis: 1, 3
- L-lysine degradation VII: 1, 0
- thiazole biosynthesis II (aerobic bacteria): 1, 1
- guanylyl molybdenum cofactor biosynthesis: 1, 1
- pyruvate fermentation to acetate and lactate I: 1, 1
- glycogen degradation I: 1, 2
- iron reduction and absorption: 1, 0
- glycine betaine biosynthesis IV (from glycine): 1, 0
- superpathway of chorismate metabolism: 1, 0

Biomass reaction GramNegativeBiomass auto biomass: 0.0135866 dCTP + 0.00280616 Tetrahydrofolate + 0.285438 L-Lysine + 0.00280616 Ubiquinone-8 + 35.5403 H2O + Protein biosynthesis + 0.00280616 ACP + 0.00280616 Riboflavin + 0.00280616 NAD + 0.50987 Glycine + 0.120677 L-Tyrosine + DNA replication + 0.219088 L-Glutamate + 0.00280616 Calomide + 0.00280616 Mg + 0.00280616 Sulfate + 0.0135866 dGTP + 0.00280616 Putrescine + 0.0184573 TTP + 0.00280616 FAD + 0.00280616 GSH + 0.00280616 BIOT + 0.00280616 5-Methyltetrahydrofolate + RNA transcription + 0.00280616 Cu2+ + 0.00280616 Siroheme + 0.00280616 Fe2+ + 0.241799 L-Isoleucine + 0.375389 L-Leucine + 0.184355 L-Proline + 0.00280616 FMN + 0.135407 GTP + 0.00280616 10-Formyltetrahydrofolate + 0.0311453 Phosphatidylglycerol dioctadecanoyl + 0.00280616 Co2+ + 0.427934 L-Alanine + 0.00280616 UDP-N-acetylglucosamine + 0.0472019 L-Tryptophan + 0.00280616 TPP + 0.352233 L-Valine + 0.00280616 Ca2+ + 0.179456 L-Serine + 0.0250106 core oligosaccharide lipid A + 0.00280616 CoA + 0.127801 L-Methionine + 0.0311453 Stearoylcardiolipin (B. subtilis) + 0.219088 L-Glutamine + 0.0792636 L-Histidine + 0.00280616 NADP + 0.00280616 Menaquinone 8 + 0.00280616 fe3 + 0.154519 L-Phenylalanine + 0.246697 L-Arginine + 0.00280616 2-Demethylmenaquinone 8 + 0.00280616 Zn2+ + 0.200831 L-Asparagine + 0.00280616 Mn2+ + 40.1102 ATP + 0.0250106 Peptidoglycan polymer (n subunits) + 0.00280616 Heme + 0.200831 L-Aspartate + 0.0761465 L-Cysteine + 0.00280616 Spermidine + 0.00280616 K+ + 0.0250106 Bactoprenyl diphosphate + 0.00280616 S-Adenosyl-L-methionine + 0.211073 L-Threonine + 0.00280616 Pyridoxal phosphate + 0.0311453 phosphatidylethanolamine dioctadecanoyl + 0.0184573 dATP + 0.00280616 Cl- + 0.0908319 UTP + 0.0841036 CTP => Biomass + 40 ADP + 39.9972 Phosphate + 0.0250106 Peptidoglycan polymer (n-1 subunits) + 0.00280616 apo-ACP + 40 H+ + 0.484606 PPi + 0.00280616 Cobinamide + 0.00280616 Dimethylbenzimidazole